One subsystem of AGORA2 Acinetobacter baumannii Canada BC 5, a genome-scale metabolic model of Acinetobacter baumannii Canada BC 5, version 2.01: 15 reactions and 7 genes.

1. 8-amino-7-oxononanoate synthase, EC 2.3.1.47
   L-alanine + proton + Pimeloyl-CoA ⇌ 8-Amino-7-oxononanoate + Carbon dioxide + Coenzyme A  (cytosol)
   MetaNetX MNXR733

2. adenosylmethionine-8-amino-7-oxononanoate transaminase, EC 2.6.1.62
   8-Amino-7-oxononanoate + S-Adenosyl-L-methionine ⇌ S-Adenosyl-4-methylthio-2-oxobutanoate + 7,8-Diaminononanoate  (cytosol)
   Genes: 903895.3.286.peg
   MetaNetX MNXR700

3. dethiobiotin synthase, EC 6.3.3.3
   ATP + Carbon dioxide + 7,8-Diaminononanoate → ADP + Dethiobiotin + 3 proton + hydrogenphosphate  (cytosol)
   Genes: 903895.3.289.peg
   MetaNetX MNXR1455

4. Biotin synthase, EC 2.8.1.6
   S-Adenosyl-L-methionine + Dethiobiotin + Sulfur → Biotin + 5-Deoxyadenosine + proton + L-methionine  (cytosol)
   Genes: 903895.3.1170.peg
   MetaNetX MNXR81823

5. biotin-carboxyl-carrier-protein:carbon-dioxide ligase (ADP-forming)
   Holocarboxylase (biotin covalent bound to Lys residue of apoC) + ATP + Bicarbonate → ADP + Carboxybiotin-carboxyl-carrier protein + proton + hydrogenphosphate  (cytosol)
   Genes: unknown gene and (ACINBC5_RS13010 or ACINBC5_RS09055) and unknown gene and (ACINBC5_RS09055 or ACINBC5_RS13005)

6. Malonyl-CoA methyltransferase BioC, EC 2.1.1.197
   S-Adenosyl-L-methionine + Malonyl-CoA → S-Adenosyl-L-homocysteine + Malonyl-CoA methyl ester  (cytosol)

7. Malonyl-CoA condensation catalyzed by FabH
   proton + Malonyl-[acyl-carrier protein] + Malonyl-CoA methyl ester → 3-ketoglutaryl-ACP methyl ester + Carbon dioxide + Coenzyme A  (cytosol)

8. 3-ketoacyl-ACP-reductase (FabG)
   3-ketoglutaryl-ACP methyl ester + proton + Nicotinamide adenine dinucleotide phosphate - reduced → 3-hydroxyglutaryl-ACP methyl ester + Nicotinamide adenine dinucleotide phosphate  (cytosol)

9. 3-hydroxyacyl-ACP-dehydratase (FabZ)
   3-hydroxyglutaryl-ACP methyl ester → Enoylglutaryl-ACP methyl ester + Water  (cytosol)

10. Enoyl-ACP-reductase (FabI)
   Enoylglutaryl-ACP methyl ester + proton + Nicotinamide adenine dinucleotide phosphate - reduced → Glutaryl-ACP methyl ester + Nicotinamide adenine dinucleotide phosphate  (cytosol)

11. Glutaryl-ACP condensation catalyzed by FabB or FabF
   Glutaryl-ACP methyl ester + proton + Malonyl-[acyl-carrier protein] → 3-ketopimeloyl-ACP methyl ester + acyl carrier protein + Carbon dioxide  (cytosol)

12. 3-ketoacyl-ACP-reductase (FabG)
   3-ketopimeloyl-ACP methyl ester + proton + Nicotinamide adenine dinucleotide phosphate - reduced → 3-hydroxypimeloyl-ACP methyl ester + Nicotinamide adenine dinucleotide phosphate  (cytosol)

13. 3-hydroxyacyl-ACP-dehydratase (FabZ)
   3-hydroxypimeloyl-ACP methyl ester → Enoylpimeloyl-ACP methyl ester + Water  (cytosol)

14. Enoyl-ACP-reductase (FabI)
   Enoylpimeloyl-ACP methyl ester + proton + Nicotinamide adenine dinucleotide phosphate - reduced → Nicotinamide adenine dinucleotide phosphate + Pimeloyl-ACP methyl ester  (cytosol)

15. Cleavage of ester from pimeloyl-ACP methyl ester (BioH), EC 3.1.1.85
   Water + Pimeloyl-ACP methyl ester → proton + methanol + Pimeloyl-ACP  (cytosol)
   Genes: 903895.3.285_6.peg

Subsystem: Biotin metabolism